Transport, Extracellular in an organism or community that the file does not name
Subsystem of bit25955-sup-0003-suppdata-s3 (SifIngi/adipic_acid_cell_factory_design), a genome-scale metabolic model of an organism or community that the file does not name. It holds 154 reactions and 66 genes.

1. 2-Methylbutanal transport (extracellular)
   2-methylbutyraldehyde [cytoplasm] <-> 2-methylbutyraldehyde [extracellular]

2. 2-methylpropanal transport (extracellular)
   2-methylpropanal [cytoplasm] <-> 2-methylpropanal [extracellular]

3. 2-phenylethanol reversible transport
   2-phenylethanol [extracellular] <-> 2-phenylethanol [cytoplasm]

4. 2-Isopropylmalate transport, diffusion
   3-Carboxy-3-hydroxy-4-methylpentanoate [cytoplasm] <-> 3-Carboxy-3-hydroxy-4-methylpentanoate [extracellular]

5. 3-methylbutanal transport (extracellular)
   3-Methylbutanal [cytoplasm] <-> 3-Methylbutanal [extracellular]

6. 3mop reversible trasport
   (S)-3-Methyl-2-oxopentanoate [extracellular] <-> (S)-3-Methyl-2-oxopentanoate [cytoplasm]

7. 4-Aminobenzoate mitochondrial transport via diffusion
   4-Aminobenzoate [cytoplasm] <-> 4-Aminobenzoate [extracellular]

8. 5-Aminolevulinate transport in via proton symport
   H+ [extracellular] + 5-Amino-4-oxopentanoate [extracellular] -> H+ [cytoplasm] + 5-Amino-4-oxopentanoate [cytoplasm]

9. 8-Amino-7-oxononanoate reversible transport via proton symport
   H+ [extracellular] + 8-Amino-7-oxononanoate [extracellular] <-> H+ [cytoplasm] + 8-Amino-7-oxononanoate [cytoplasm]
   Genes: CTRG_05852

10. L-arabinitol transport via passive diffusion
   L-Arabinitol [extracellular] <-> L-Arabinitol [cytoplasm]

11. 4-aminobutyrate reversible transport in via proton symport
   H+ [extracellular] + 4-Aminobutanoate [extracellular] <-> H+ [cytoplasm] + 4-Aminobutanoate [cytoplasm]
   Genes: CTRG_01359 or CTRG_01353

12. acetaldehyde reversible transport
   Acetaldehyde [extracellular] <-> Acetaldehyde [cytoplasm]

13. acetate reversible transport via proton symport
   H+ [extracellular] + Acetate [extracellular] <-> H+ [cytoplasm] + Acetate [cytoplasm]
   Genes: CTRG_04239

14. acetate transporter
   Acetate [extracellular] <-> Acetate [cytoplasm]
   Genes: CTRG_01795 or CTRG_04031

15. adenine transport in via proton symport
   H+ [extracellular] + Adenine [extracellular] -> H+ [cytoplasm] + Adenine [cytoplasm]
   Genes: CTRG_00460 or CTRG_02059

16. adenosine transport in via proton symport
   H+ [extracellular] + Adenosine [extracellular] -> H+ [cytoplasm] + Adenosine [cytoplasm]
   Genes: CTRG_00106

17. L-alanine reversible transport via proton symport
   H+ [extracellular] + L-Alanine [extracellular] <-> H+ [cytoplasm] + L-Alanine [cytoplasm]
   Genes: CTRG_04646 or CTRG_05303 or CTRG_03867 or CTRG_05549 or CTRG_03683 or CTRG_03676 or CTRG_06203 or CTRG_04064

18. allantoin irreversible uniport
   Allantoin [extracellular] -> Allantoin [cytoplasm]
   Genes: CTRG_02594 or CTRG_02616

19. allantoate irreversible uniport
   Allantoate [extracellular] -> Allantoate [cytoplasm]
   Genes: CTRG_02527

20. S-adenosyl-L-methionine transport in via proton symport
   H+ [extracellular] + S-Adenosyl-L-methionine [extracellular] -> H+ [cytoplasm] + S-Adenosyl-L-methionine [cytoplasm]
   Genes: CTRG_03965

21. D-arabinose reversible transport
   D-Arabinose [extracellular] <-> D-Arabinose [cytoplasm]

22. L-arabinoase extracellular transport
   L-Arabinose [extracellular] <-> L-Arabinose [cytoplasm]

23. L-arganine reversible transport via proton symport
   H+ [extracellular] + L-Arginine [extracellular] <-> H+ [cytoplasm] + L-Arginine [cytoplasm]
   Genes: CTRG_06203 or CTRG_03867 or CTRG_02972 or CTRG_02958

24. L-asparagine reversible transport via proton symport
   H+ [extracellular] + L-Asparagine [extracellular] <-> H+ [cytoplasm] + L-Asparagine [cytoplasm]
   Genes: CTRG_04646 or CTRG_05303 or CTRG_03867 or CTRG_05549 or CTRG_03683 or CTRG_03676 or CTRG_06203 or CTRG_04064

25. L-aspartate reversible transport via proton symport
   H+ [extracellular] + L-Aspartate [extracellular] <-> H+ [cytoplasm] + L-Aspartate [cytoplasm]
   Genes: CTRG_04646 or CTRG_05303 or CTRG_03867 or CTRG_05549 or CTRG_03683 or CTRG_03676 or CTRG_06203 or CTRG_04064

26. ATPase, cytosolic, EC 3.6.3.6
   H2O [cytoplasm] + ATP [cytoplasm] -> Phosphate [cytoplasm] + H+ [extracellular] + ADP [cytoplasm]
   Genes: CTRG_05722

27. (R,R)-butanediol transport
   (R,R)-2,3-Butanediol [cytoplasm] <-> (R,R)-2,3-Butanediol [extracellular]

28. Biotin uptake
   H+ [extracellular] + Biotin [extracellular] -> H+ [cytoplasm] + Biotin [cytoplasm]
   Genes: CTRG_00687

29. Decanedioate extracellular transport
   Decanedioate [cytoplasm] -> C10DC [extracellular]

30. Dodecanedioate extracellular transport
   Dodecanedioate [cytoplasm] -> C12DC [extracellular]

31. Hexadecanedioate extracellular transport
   Hexadecanedioate [cytoplasm] -> C16DC [extracellular]

32. Heptadecanoate (n-C17:0) transport in via uniport
   C170 [extracellular] -> C170 [cytoplasm]

33. Heptadecanoate (n-C17:0) transport
   C170 [cytoplasm] -> C170 [peroxisome]

34. choline transport via proton symport
   H+ [extracellular] + Choline [extracellular] -> H+ [cytoplasm] + Choline [cytoplasm]
   Genes: CTRG_01121

35. citrate reversible transport via symport
   H+ [extracellular] + Citrate [extracellular] <-> H+ [cytoplasm] + Citrate [cytoplasm]

36. CO2 transporter via diffusion
   CO2 [extracellular] <-> CO2 [cytoplasm]

37. L-carnitine reversible transport
   L-Carnitine [extracellular] <-> L-Carnitine [cytoplasm]

38. cytosine transport in via proton symport
   H+ [extracellular] + Cytosine [extracellular] -> H+ [cytoplasm] + Cytosine [cytoplasm]
   Genes: CTRG_00460 or CTRG_02059

39. L-cysteine reversible transport via proton symport
   H+ [extracellular] + L-Cysteine [extracellular] <-> H+ [cytoplasm] + L-Cysteine [cytoplasm]
   Genes: CTRG_04646 or CTRG_05303 or CTRG_03867 or CTRG_05549 or CTRG_03683 or CTRG_03676 or CTRG_06203 or CTRG_04064

40. cytidine transport in via proton symport
   H+ [extracellular] + Cytidine [extracellular] -> H+ [cytoplasm] + Cytidine [cytoplasm]
   Genes: CTRG_00106

41. deoxyadenosine transport in via proton symport
   H+ [extracellular] + Deoxyadenosine [extracellular] -> H+ [cytoplasm] + 5-Amino-4-imidazolecarboxyamide [cytoplasm]

42. 7,8-Diaminononanoate reversible transport via proton symport
   H+ [extracellular] + 7,8-Diaminononanoate [extracellular] <-> H+ [cytoplasm] + 7,8-Diaminononanoate [cytoplasm]

43. deoxycytidine transport in via proton symport
   H+ [extracellular] + Deoxycytidine [extracellular] -> H+ [cytoplasm] + Deoxycytidine [cytoplasm]

44. Decane transport
   Decane [extracellular] -> Decane [cytoplasm]

45. deoxyguanosine transport in via proton symport
   H+ [extracellular] + Deoxyguanosine [extracellular] -> H+ [cytoplasm] + Deoxyguanosine [cytoplasm]

46. deoxyinosine transport in via proton symport
   H+ [extracellular] + Deoxyinosine [extracellular] -> H+ [cytoplasm] + Deoxyinosine [cytoplasm]

47. D-lactate transport via proton symport
   H+ [extracellular] + D-Lactate [extracellular] <-> D-Lactate [cytoplasm] + H+ [cytoplasm]
   Genes: CTRG_05709

48. Dodecane transport
   Dodecane [extracellular] -> Dodecane [cytoplasm]

49. dTTP reversible uniport
   dTTP [extracellular] <-> dTTP [cytoplasm]

50. deoxyuridine transport in via proton symport
   H+ [extracellular] + Deoxyuridine [extracellular] -> H+ [cytoplasm] + Deoxyuridine [cytoplasm]

51. episterol reversible transport
   episterol [extracellular] <-> episterol [cytoplasm]
   Genes: CTRG_05971 or CTRG_05498

52. ergosterol reversible transport
   Ergosterol [extracellular] <-> Ergosterol [cytoplasm]
   Genes: CTRG_05971 or CTRG_05498

53. ethanolamine transport via diffusion (extracellular)
   Ethanolamine [extracellular] <-> Ethanolamine [cytoplasm]

54. ethanol reversible transport
   Ethanol [extracellular] <-> Ethanol [cytoplasm]

55. iron (II) transport
   Fe2+ [extracellular] -> Fe2+ [cytoplasm]

56. fecosterol reversible transport
   fecosterol [extracellular] <-> fecosterol [cytoplasm]
   Genes: CTRG_05971 or CTRG_05498

57. formate transport via diffusion
   Formate [extracellular] <-> Formate [cytoplasm]

58. D-fructose transport in via proton symport
   H+ [extracellular] + D-Fructose [extracellular] -> H+ [cytoplasm] + D-Fructose [cytoplasm]
   Genes: CTRG_01164

59. fumarate reversible transport via symport
   H+ [extracellular] + Fumarate [extracellular] <-> H+ [cytoplasm] + Fumarate [cytoplasm]

60. glycero-3-phosphocholine transport (extracellular to cytosol)
   sn-Glycero-3-phosphocholine [extracellular] <-> sn-Glycero-3-phosphocholine [cytoplasm]
   Genes: CTRG_01909

61. glycero-3-phosphoethanolamine transport (extracellular to cytosol)
   sn-Glycero-3-phosphoethanolamine [extracellular] <-> sn-Glycero-3-phosphoethanolamine [cytoplasm]
   Genes: CTRG_01909

62. glycero-3-phospho-1-inositol transport (extracellular to cytosol)
   sn-Glycero-3-phospho-1-inositol [extracellular] <-> sn-Glycero-3-phospho-1-inositol [cytoplasm]
   Genes: CTRG_01909

63. D-galactose transport in via proton symport
   H+ [extracellular] + D-Galactose [extracellular] -> H+ [cytoplasm] + D-Galactose [cytoplasm]
   Genes: CTRG_01648 or CTRG_01164 or CTRG_05416

64. D-glucosamine 6-phosphate reversible uniport
   D-Glucosamine 6-phosphate [extracellular] <-> D-Glucosamine 6-phosphate [cytoplasm]

65. Glycoaldehydye reversible transport
   Glycolaldehyde [extracellular] <-> Glycolaldehyde [cytoplasm]

66. glucose transport (uniport)
   D-Glucose [extracellular] -> D-Glucose [cytoplasm]
   Genes: CTRG_01164

67. L-glutamine reversible transport via proton symport
   H+ [extracellular] + L-Glutamine [extracellular] <-> H+ [cytoplasm] + L-Glutamine [cytoplasm]
   Genes: CTRG_04646 or CTRG_05303 or CTRG_03867 or CTRG_05549 or CTRG_03683 or CTRG_03676 or CTRG_06203 or CTRG_04064

68. L-glutamate transport via proton symport, reversible
   H+ [extracellular] + L-Glutamate [extracellular] <-> H+ [cytoplasm] + L-Glutamate [cytoplasm]
   Genes: CTRG_04646 or CTRG_05303 or CTRG_03867 or CTRG_05549 or CTRG_03683 or CTRG_03676 or CTRG_06203 or CTRG_04064

69. glyoxylate transport
   Glyoxylate [cytoplasm] <-> Glyoxylate [extracellular]

70. glycine reversible transport via proton symport
   H+ [extracellular] + Glycine [extracellular] <-> H+ [cytoplasm] + Glycine [cytoplasm]
   Genes: CTRG_04646 or CTRG_05303 or CTRG_03867 or CTRG_05549 or CTRG_03683 or CTRG_03676 or CTRG_06203 or CTRG_04064

71. guanosine transport in via proton symport
   H+ [extracellular] + Guanosine [extracellular] -> H+ [cytoplasm] + Guanosine [cytoplasm]

72. oxidized glutathione irreversible uniport
   Oxidized glutathione [extracellular] -> Oxidized glutathione [cytoplasm]

73. glutathione transport
   Reduced glutathione [extracellular] -> Reduced glutathione [cytoplasm]
   Genes: CTRG_00874 or CTRG_00870

74. guanine reversible transport via proton symport
   H+ [extracellular] + Guanine [extracellular] <-> H+ [cytoplasm] + Guanine [cytoplasm]
   Genes: CTRG_03293 or CTRG_05920

75. H2O transport via diffusion
   H2O [extracellular] <-> H2O [cytoplasm]

76. Hexadecanoate (n-C16:0) transport in via uniport
   Hexadecanoate (n-C16:0) [extracellular] -> Hexadecanoate (n-C16:0) [cytoplasm]

77. hexadecenoate (n-C16:1) transport in via uniport
   Hexadecenoate (n-C16:1) [extracellular] -> Hexadecenoate (n-C16:1) [cytoplasm]

78. Hexadecane transport
   Hexadecane [extracellular] -> Hexadecane [cytoplasm]

79. L-histidine reversible transport via proton symport
   H+ [extracellular] + L-Histidine [extracellular] <-> H+ [cytoplasm] + L-Histidine [cytoplasm]
   Genes: CTRG_04646 or CTRG_05303 or CTRG_03867 or CTRG_05549 or CTRG_03683 or CTRG_03676 or CTRG_06203 or CTRG_04064

80. hypoxanthine reversible transport via proton symport
   H+ [extracellular] + Hypoxanthine [extracellular] <-> H+ [cytoplasm] + Hypoxanthine [cytoplasm]

81. Isoamyl acetate transport (extracellular)
   isoamyl acetate [cytoplasm] -> isoamyl acetate [extracellular]

82. isoamyl alcohol transport (extracellular)
   Isoamyl alcohol [cytoplasm] <-> Isoamyl alcohol [extracellular]

83. Indoleacetaldehyde transport (extracellular)
   Indole-3-acetaldehyde [cytoplasm] <-> Indole-3-acetaldehyde [extracellular]

84. L-isoleucine reversible transport via proton symport
   H+ [extracellular] + L-Isoleucine [extracellular] <-> H+ [cytoplasm] + L-Isoleucine [cytoplasm]
   Genes: CTRG_04646 or CTRG_05303 or CTRG_03867 or CTRG_05549 or CTRG_03683 or CTRG_03676 or CTRG_06203 or CTRG_04064

85. Tryptophol transport (extracellular
   Indole-3-ethanol [cytoplasm] <-> Indole-3-ethanol [extracellular]

86. inosine transport in via proton symport
   H+ [extracellular] + Inosine [extracellular] -> H+ [cytoplasm] + Inosine [cytoplasm]

87. inositol transport in via proton symport
   H+ [extracellular] + myo-Inositol [extracellular] -> H+ [cytoplasm] + myo-Inositol [cytoplasm]
   Genes: CTRG_01635

88. potassium reversible transport  via proton symport
   H+ [extracellular] + potassium [extracellular] <-> H+ [cytoplasm] + potassium [cytoplasm]

89. lanosterol reversible transport
   Lanosterol [extracellular] <-> Lanosterol [cytoplasm]
   Genes: CTRG_05971 or CTRG_05498

90. L-leucine reversible transport via proton symport
   H+ [extracellular] + L-Leucine [extracellular] <-> H+ [cytoplasm] + L-Leucine [cytoplasm]
   Genes: CTRG_04646 or CTRG_05303 or CTRG_03867 or CTRG_05549 or CTRG_03683 or CTRG_03676 or CTRG_06203 or CTRG_04064

91. L-lactate reversible transport via proton symport
   H+ [extracellular] + L-Lactate [extracellular] <-> H+ [cytoplasm] + L-Lactate [cytoplasm]
   Genes: CTRG_05709

92. L-lysine reversible transport via proton symport
   H+ [extracellular] + L-Lysine [extracellular] <-> H+ [cytoplasm] + L-Lysine [cytoplasm]
   Genes: CTRG_06203 or CTRG_03867 or CTRG_02972 or CTRG_02958

93. L-malate reversible transport via proton symport
   H+ [extracellular] + L-Malate [extracellular] <-> H+ [cytoplasm] + L-Malate [cytoplasm]

94. alpha-ketoglutarate/malate transporter
   2-Oxoglutarate [cytoplasm] + L-Malate [extracellular] <-> 2-Oxoglutarate [extracellular] + L-Malate [cytoplasm]

95. 2-oxoglutarate reversible transport via symport
   H+ [extracellular] + 2-Oxoglutarate [extracellular] <-> H+ [cytoplasm] + 2-Oxoglutarate [cytoplasm]

96. maltose transport in via proton symport
   H+ [extracellular] + Maltose [extracellular] -> H+ [cytoplasm] + Maltose [cytoplasm]
   Genes: CTRG_06100 or CTRG_06081 or CTRG_06084

97. D-mannose transport in via proton symport
   H+ [extracellular] + D-Mannose [extracellular] -> H+ [cytoplasm] + D-Mannose [cytoplasm]
   Genes: CTRG_01164

98. L-methionine reversible transport via proton symport
   H+ [extracellular] + L-Methionine [extracellular] <-> H+ [cytoplasm] + L-Methionine [cytoplasm]
   Genes: CTRG_03462 or CTRG_02613

99. S-methylmethionine permease
   H+ [extracellular] + S-Methyl-L-methionine [extracellular] -> H+ [cytoplasm] + S-Methyl-L-methionine [cytoplasm]
   Genes: CTRG_04646 or CTRG_05303 or CTRG_03867 or CTRG_05549 or CTRG_03683 or CTRG_03676 or CTRG_06203 or CTRG_04064

100. Nicotinic acid transport
   Nicotinate [extracellular] <-> Nicotinate [cytoplasm]

101. NADP transporter
   NADP+ [cytoplasm] <-> NADP+ [extracellular]

102. sodium proton antiporter (H:NA is 1:1)
   H+ [extracellular] + Sodium [cytoplasm] <-> H+ [cytoplasm] + Sodium [extracellular]
   Genes: CTRG_00117

103. N,N-bisformyl-dityrosine transport (extracellular)
   N,N-bisformyl-dityrosine [cytoplasm] -> N,N-bisformyl-dityrosine [extracellular]
   Genes: CTRG_00513

104. ammonia reversible transport
   Ammonium [extracellular] <-> Ammonium [cytoplasm]
   Genes: CTRG_00004 or CTRG_02410

105. ammonia transport (efflux, cytosol to extracellular)
   Ammonium [cytoplasm] -> Ammonium [extracellular]
   Genes: CTRG_01795 or CTRG_02837 or CTRG_06205

106. nmntp
   H+ [extracellular] + NMN [extracellular] -> H+ [cytoplasm] + NMN [cytoplasm]

107. o2 transport (diffusion)
   O2 [extracellular] <-> O2 [cytoplasm]

108. Oxaloacetate transport, EC 5.3.2.2
   Oxaloacetate [cytoplasm] <-> Oxaloacetate [extracellular]

109. Octadecanoate (n-C18:0) transport in via uniport
   octadecanoate (n-C18:0) [extracellular] -> octadecanoate (n-C18:0) [cytoplasm]

110. Octadecenoate (n-C18:1) transport in via uniport
   octadecenoate (n-C18:1) [extracellular] -> octadecenoate (n-C18:1) [cytoplasm]

111. Octadecynoate (n-C18:2) transport in via uniport
   octadecadienoate (n-C18:2) [extracellular] -> octadecadienoate (n-C18:2) [cytoplasm]

112. orntithine reversible transport in via proton symport
   H+ [extracellular] + Ornithine [extracellular] <-> H+ [cytoplasm] + Ornithine [cytoplasm]
   Genes: CTRG_04646 or CTRG_05303 or CTRG_03867 or CTRG_05549 or CTRG_03683 or CTRG_03676 or CTRG_06203 or CTRG_04064

113. Phenylacetaldehyde transport (extracellular)
   Phenylacetaldehyde [cytoplasm] <-> Phenylacetaldehyde [extracellular]

114. PAP reversible uniport
   Adenosine 3',5'-bisphosphate [extracellular] <-> Adenosine 3',5'-bisphosphate [cytoplasm]

115. peptide transport in via proton symport
   H+ [extracellular] + peptide [extracellular] -> H+ [cytoplasm] + peptide [cytoplasm]
   Genes: CTRG_00874

116. Phenethyl acetate transport (extracellular)
   Phenethyl acetate [cytoplasm] -> Phenethyl acetate [extracellular]

117. L-phenylalanine reversible transport via proton symport
   H+ [extracellular] + L-Phenylalanine [extracellular] <-> H+ [cytoplasm] + L-Phenylalanine [cytoplasm]
   Genes: CTRG_04646 or CTRG_05303 or CTRG_03867 or CTRG_05549 or CTRG_03683 or CTRG_03676 or CTRG_06203 or CTRG_04064

118. phosphate reversible transport via symport
   H+ [extracellular] + Phosphate [extracellular] <-> H+ [cytoplasm] + Phosphate [cytoplasm]
   Genes: CTRG_04612 or CTRG_04839 or CTRG_04099 or CTRG_00221

119. Pantothenate reversible transport via proton symport
   H+ [extracellular] + (R)-Pantothenate [extracellular] <-> H+ [cytoplasm] + (R)-Pantothenate [cytoplasm]
   Genes: CTRG_03938

120. L-proline reversible transport via proton symport
   H+ [extracellular] + L-Proline [extracellular] <-> H+ [cytoplasm] + L-Proline [cytoplasm]
   Genes: CTRG_04646 or CTRG_05303 or CTRG_03867 or CTRG_05549 or CTRG_03683 or CTRG_03676 or CTRG_06203 or CTRG_04064

121. riboflavin transport in via proton symport
   H+ [extracellular] + Riboflavin [extracellular] -> H+ [cytoplasm] + Riboflavin [cytoplasm]

122. ribose transport in via proton symporter
   H+ [extracellular] + D-Ribose [extracellular] -> H+ [cytoplasm] + D-Ribose [cytoplasm]

123. L-serine reversible transport via proton symport
   H+ [extracellular] + L-Serine [extracellular] <-> H+ [cytoplasm] + L-Serine [cytoplasm]
   Genes: CTRG_04646 or CTRG_05303 or CTRG_03867 or CTRG_05549 or CTRG_03683 or CTRG_03676 or CTRG_06203 or CTRG_04064

124. sulfite transport (efflux, cytosol to extracellular)
   Sulfite [cytoplasm] -> Sulfite [extracellular]
   Genes: CTRG_05935 or CTRG_05905

125. sulfate irreversible uniport
   Sulfate [extracellular] -> Sulfate [cytoplasm]
   Genes: CTRG_00951 or CTRG_00255

126. spermine transport via proton antiport irreversible
   H+ [cytoplasm] + Spermine [extracellular] -> H+ [extracellular] + Spermine [cytoplasm]
   Genes: CTRG_04985 or CTRG_04977 or CTRG_00356 or CTRG_03231

127. succinate transport via proton symport
   H+ [extracellular] + Succinate [extracellular] <-> H+ [cytoplasm] + Succinate [cytoplasm]

128. sucrose transport in via proton symport
   H+ [extracellular] + Sucrose [extracellular] -> H+ [cytoplasm] + Sucrose [cytoplasm]

129. taurine transport
   Taurine [cytoplasm] <-> Taurine [extracellular]

130. thymidine transport in via proton symport
   H+ [extracellular] + Thymidine [extracellular] -> H+ [cytoplasm] + Thymidine [cytoplasm]

131. Thiamine transport in via proton symport
   H+ [extracellular] + Thiamin [extracellular] -> H+ [cytoplasm] + Thiamin [cytoplasm]

132. L-threonine reversible transport via proton symport
   H+ [extracellular] + L-Threonine [extracellular] <-> H+ [cytoplasm] + L-Threonine [cytoplasm]
   Genes: CTRG_04646 or CTRG_05303 or CTRG_03867 or CTRG_05549 or CTRG_03683 or CTRG_03676 or CTRG_06203 or CTRG_04064

133. thymine reversible transport via proton antiport
   H+ [extracellular] + Thymine [cytoplasm] <-> H+ [cytoplasm] + Thymine [extracellular]

134. trehalose transport in via proton symporter
   H+ [extracellular] + Trehalose [extracellular] -> H+ [cytoplasm] + Trehalose [cytoplasm]

135. L-tryptophan reversible transport via proton symport
   H+ [extracellular] + L-Tryptophan [extracellular] <-> H+ [cytoplasm] + L-Tryptophan [cytoplasm]
   Genes: CTRG_04646 or CTRG_05303 or CTRG_03867 or CTRG_05549 or CTRG_03683 or CTRG_03676 or CTRG_06203 or CTRG_04064

136. fatty acid transport
   tetradecanoate (n-C14:0) [extracellular] <-> tetradecanoate (n-C14:0) [cytoplasm]

137. L-tyrosine reversible transport via proton symport
   H+ [extracellular] + L-Tyrosine [extracellular] <-> H+ [cytoplasm] + L-Tyrosine [cytoplasm]
   Genes: CTRG_04646 or CTRG_05303 or CTRG_03867 or CTRG_05549 or CTRG_03683 or CTRG_03676 or CTRG_06203 or CTRG_04064

138. uracil transport in via proton symport
   H+ [extracellular] + Uracil [extracellular] -> H+ [cytoplasm] + Uracil [cytoplasm]
   Genes: CTRG_02616

139. urea reversible transport via proton symport (2 H+)
   2 H+ [extracellular] + Urea [extracellular] <-> 2 H+ [cytoplasm] + Urea [cytoplasm]
   Genes: CTRG_04693 or CTRG_04694

140. uridine transport in via proton symport
   H+ [extracellular] + Uridine [extracellular] -> H+ [cytoplasm] + Uridine [cytoplasm]
   Genes: CTRG_02594

141. L-valine reversible transport via proton symport
   H+ [extracellular] + L-Valine [extracellular] <-> H+ [cytoplasm] + L-Valine [cytoplasm]
   Genes: CTRG_04646 or CTRG_05303 or CTRG_03867 or CTRG_05549 or CTRG_03683 or CTRG_03676 or CTRG_06203 or CTRG_04064

142. xanthine reversible transport
   Xanthine [extracellular] <-> Xanthine [cytoplasm]

143. xanthosine transport in via proton symport
   H+ [extracellular] + Xanthosine [extracellular] -> H+ [cytoplasm] + Xanthosine [cytoplasm]

144. D-xylose reversible transport
   D-Xylose [extracellular] <-> D-Xylose [cytoplasm]

145. Xylitol transport via passive diffusion
   Xylitol [extracellular] <-> Xylitol [cytoplasm]

146. zymosterol reversible transport
   zymosterol [extracellular] <-> zymosterol [cytoplasm]
   Genes: CTRG_05971 or CTRG_05498

147. glycerol transport via channel
   Glycerol [cytoplasm] <-> Glycerol [extracellular]

148. glycerol transport via symport
   H+ [extracellular] + Glycerol [extracellular] -> H+ [cytoplasm] + Glycerol [cytoplasm]
   Genes: CTRG_03643

149. putrescine transport in via proton antiport, irreversible
   H+ [cytoplasm] + Putrescine [extracellular] -> H+ [extracellular] + Putrescine [cytoplasm]
   Genes: CTRG_04985 or CTRG_04977 or CTRG_00356

150. putrescine excretion (cytosol to extracellular)
   Putrescine [cytoplasm] -> Putrescine [extracellular]
   Genes: CTRG_01615

151. Pyruvate exchange, diffusion
   Pyruvate [cytoplasm] -> Pyruvate [extracellular]

152. pyruvate transport in via proton symport
   H+ [extracellular] + Pyruvate [extracellular] -> Pyruvate [cytoplasm] + H+ [cytoplasm]
   Genes: CTRG_05709

153. spermidine transport in via proton antiport
   H+ [cytoplasm] + Spermidine [extracellular] -> H+ [extracellular] + Spermidine [cytoplasm]
   Genes: CTRG_04985 or CTRG_04977 or CTRG_00356

154. spermidine excretion (cytosol to extracellular)
   Spermidine [cytoplasm] -> Spermidine [extracellular]
   Genes: CTRG_01615

Genes: CTRG_05852, CTRG_01359, CTRG_01353, CTRG_04239, CTRG_01795, CTRG_04031, CTRG_00460, CTRG_02059, CTRG_00106, CTRG_04646, CTRG_05303, CTRG_03867, CTRG_05549, CTRG_03683, CTRG_03676, CTRG_06203, CTRG_04064, CTRG_02594, CTRG_02616, CTRG_02527, CTRG_03965, CTRG_02972, CTRG_02958, CTRG_05722, CTRG_00687, CTRG_01121, CTRG_05709, CTRG_05971, CTRG_05498, CTRG_01164, CTRG_01909, CTRG_01648, CTRG_05416, CTRG_03643, CTRG_00874, CTRG_00870, CTRG_03293, CTRG_05920, CTRG_01635, CTRG_06100, CTRG_06081, CTRG_06084, CTRG_03462, CTRG_02613, CTRG_00117, CTRG_00513, CTRG_00004, CTRG_02410, CTRG_02837, CTRG_06205, CTRG_04612, CTRG_04839, CTRG_04099, CTRG_00221, CTRG_03938, CTRG_04985, CTRG_04977, CTRG_00356, CTRG_01615, CTRG_05935, CTRG_05905, CTRG_00951, CTRG_00255, CTRG_03231, CTRG_04693, CTRG_04694